Glycosaminoglycan biosynthesis - chondroitin sulfate / dermatan sulfate in Mus musculus
Subsystem of Path2Models BMID000000141688, a genome-scale metabolic model of Mus musculus. It holds 8 reactions and 12 genes.
The model assigns no subsystems; reactions are grouped by the KEGG pathway of their KEGG reaction, so a group may be only a fragment of its pathway. Arrows are two-way because the pipeline did not curate directions.

- UDP + MNXM9291 ⇌ UDP-N-acetyl-alpha-D-galactosamine + MNXM9256 in the intracellular. MNXR59973_i (EC 2.4.1.175), encoded by Csgalnact1 or Chsy1 or Chpf or Csgalnact2 or Chsy3.
- UDP + MNXM9256 ⇌ UDP-alpha-D-glucuronate(3-) + MNXM9285 in the intracellular. MNXR59972_i (EC 2.4.1.226), encoded by Chpf2 or Chsy1 or Chpf or Chsy3.
- UDP + MNXM9285 ⇌ UDP-N-acetyl-alpha-D-galactosamine + 3-beta-D-Glucuronosyl-3-beta-D-galactosyl-4-beta-D-galactosyl-O-beta-D-xylosylprotein in the intracellular. MNXR59970_i (EC 2.4.1.174), encoded by Csgalnact1 or Csgalnact2.
- UDP + 3-beta-D-Glucuronosyl-3-beta-D-galactosyl-4-beta-D-galactosyl-O-beta-D-xylosylprotein ⇌ 3-beta-D-Galactosyl-4-beta-D-galactosyl-O-beta-D-xylosylprotein + UDP-alpha-D-glucuronate(3-) in the intracellular. UDPglucuronate:3-beta-D-galactosyl-4-beta-D-galactosyl-O-beta-D-xylosylprotein D-glucuronosyltransferase (EC 2.4.1.135), encoded by B3gat3.
- UDP + 3-beta-D-Galactosyl-4-beta-D-galactosyl-O-beta-D-xylosylprotein ⇌ UDP-alpha-D-galactose + MNXM9277 in the intracellular. MNXR59969_i (EC 2.4.1.134), encoded by B3galt6.
- UDP + MNXM9277 ⇌ UDP-alpha-D-galactose + D-Xylosylprotein in the intracellular. MNXR59968_i (EC 2.4.1.133), encoded by B4galt7.
- H(+) + UDP + D-Xylosylprotein ⇌ UDP-alpha-D-xylose + Protein serine in the intracellular. MNXR59967_i (EC 2.4.2.26), encoded by Xylt2 or Xylt1.
- Chondroitin ⇌ Dermatan in the intracellular. Chondroitin-D-glucuronate 5-epimerase (EC 5.1.3.19), encoded by Dse.

Genes: B3gat3, Xylt2, Xylt1, B4galt7, Csgalnact1, Chsy1, Chpf, Csgalnact2, Chsy3, Chpf2, B3galt6, Dse